One subsystem of AGORA 1.03 Pantoea agglomerans IG1, a genome-scale metabolic model of Pantoea agglomerans IG1: 16 reactions and 21 genes.

1. Formate Dehydrogenase, EC 1.2.1.2
   Formate + NAD+ → CO2 + NADH  (cytosol)
   Genes: (g.24285.CDS.556 or g.24285.CDS.3326) or g.24285.CDS.3680 or g.24285.CDS.3424 or g.24285.CDS.3478 or g.24285.CDS.3059

2. Glycolaldehyde Dehydrogenase, EC 1.2.1.21
   glycolaldehyde + H2O + NAD+ → glycolate + 2 H+ + NADH  (cytosol)
   Genes: g.24285.CDS.5

3. Glycoaldehyde:CO2 ligase
   CO2 + glycolaldehyde → H+ + 3-hydroxypyruvate  (cytosol)
   Genes: g.24285.CDS.991 or g.24285.CDS.2203

4. hydroxypyruvate isomerase, EC 5.3.1.22
   3-hydroxypyruvate ⇌ 2-Hydroxy-3-oxopropanoate  (cytosol)
   Genes: g.24285.CDS.3029 or g.24285.CDS.957

5. tartronate semialdehyde reductase, EC 1.1.1, 1.1.1.60
   2-Hydroxy-3-oxopropanoate + H+ + NADH ⇌ D-glycerate + NAD+  (cytosol)
   Genes: (g.24285.CDS.4319 or g.24285.CDS.131) or (g.24285.CDS.131 or g.24285.CDS.4319)

6. Glycerate Kinase, EC 2.7.1.165, 2.7.1.31
   ATP + D-glycerate → D-Glycerate 2-phosphate + ADP + H+  (cytosol)
   Genes: g.24285.CDS.898

7. (R,R)-tartrate carboxy-lyase (D-glycerate-forming)
   H+ + L-tartrate ⇌ CO2 + D-glycerate  (cytosol)
   Genes: g.24285.CDS.4265 and g.24285.CDS.4265

8. tartronate semialdehyde reductase, NADP
   2-Hydroxy-3-oxopropanoate + H+ + NADPH → D-glycerate + NADP+  (cytosol)
   Genes: (g.24285.CDS.131 or g.24285.CDS.4319) or (g.24285.CDS.4319 or g.24285.CDS.131)

9. Glyoxylate synthase, reversible
   CoA + H+ + (S)-malate(2-) ⇌ Acetyl-CoA + glyoxylate + H2O  (cytosol)
   Genes: g.24285.CDS.4422

10. Glyoxylate Oxidase
   glyoxylate + H2O + NAD+ → 2 H+ + NADH + oxalate(2-)  (cytosol)
   Genes: g.24285.CDS.714 or g.24285.CDS.1761

11. Glycolate dehydrogenase (NAD), EC 1.1.1.26, 1.1.1.29, 1.1.1.79
   glyoxylate + H+ + NADH → glycolate + NAD+  (cytosol)
   Genes: g.24285.CDS.1790 and unknown gene

12. Glycolate Dehydrogenase (NADP), EC 1.1.1.79
   glyoxylate + H+ + NADPH → glycolate + NADP+  (cytosol)
   Genes: unknown gene and g.24285.CDS.1790

13. lacaldehyde reductase (S-propane-1,2-diol forming), EC 1.1.1.77
   H+ + (S)-lactaldehyde + NADH ⇌ (S)-propane-1,2-diol + NAD+  (cytosol)
   Genes: g.24285.CDS.1132 or g.24285.CDS.1132

14. Phosphoglycolate Phosphatase, EC 3.1.3.18
   2-phosphonatoglycolate(3-) + H2O → glycolate + phosphate  (cytosol)
   Genes: g.24285.CDS.3269

15. tartrate dehydrogenase, EC 1.1.1.93
   NAD+ + L-tartrate ⇌ H+ + NADH + Oxaloglycolate  (cytosol)
   Genes: (g.24285.CDS.4265 and g.24285.CDS.4265) or g.24285.CDS.4265

16. meso-Tartaric acid:NAD+ oxidoreductase, EC 1.1.1.93
   NAD+ + meso-Tartrate ⇌ H+ + NADH + Oxaloglycolate  (cytosol)
   Genes: (g.24285.CDS.4265 and g.24285.CDS.4265) or g.24285.CDS.4265

Subsystem: Glyoxylate and dicarboxylate metabolism